blankName (saracardoso/Metabolic_Models): Transport reactions (part 20 of 21)
Organism: Homo sapiens
4034 reactions and 586 genes.

3804. N-Acetylneuraminate Proton Symport (MAR11308), EC 3.1.4.12
   H+ [extracellular] + N-acetylneuraminate [extracellular] → H+ [cytosol] + N-acetylneuraminate [cytosol]
   Evidence: PMID 21749716

3805. N-Acetylneuraminate Export (MAR11323)
   N-acetylneuraminate [cytosol] → N-acetylneuraminate [extracellular]
   Evidence: PMID 25901891 Closed in the default model.

3806. Transport of 1-Phosphatidyl-1D-Myo-Inositol (MAR11583)
   PI pool [cytosol] → PI pool [extracellular]
   Evidence: PMID 8145081 Closed in the default model.

3807. Transport of 1-Phosphatidyl-1D-Myo-Inositol, Vescicular (MAR11649), EC 3.6.3.44, 3.6.3.1
   PI pool [extracellular] → PI pool [cytosol]
   Evidence: PMID 10856719

3808. Transport of 1-Palmitoylglycerophosphoinositol (MAR11584)
   1-Palmitoylglycerophosphoinositol [cytosol] → 1-Palmitoylglycerophosphoinositol [extracellular]
   Evidence: PMID 8145081 Closed in the default model.

3809. Transport of 1-Palmitoylglycerophosphoinositol, Vescicular (MAR11651)
   1-Palmitoylglycerophosphoinositol [extracellular] → 1-Palmitoylglycerophosphoinositol [cytosol]
   Evidence: PMID 10856719 Closed in the default model.

3810. Transport of 1-Arachidonoylglycerophosphoinositol (MAR11585)
   1-Arachidonoylglycerophosphoinositol [cytosol] → 1-Arachidonoylglycerophosphoinositol [extracellular]
   Evidence: PMID 8145081 Closed in the default model.

3811. Transport of 1-Arachidonoylglycerophosphoinositol, Vescicular (MAR11650)
   1-Arachidonoylglycerophosphoinositol [extracellular] → 1-Arachidonoylglycerophosphoinositol [cytosol]
   Evidence: PMID 10856719 Closed in the default model.

3812. Transport of 1-Stearoylglycerophosphoinositol (MAR11586)
   1-Stearoylglycerophosphoinositol [cytosol] → 1-Stearoylglycerophosphoinositol [extracellular]
   Evidence: PMID 8145081 Closed in the default model.

3813. Transport of 1-Stearoylglycerophosphoinositol, Vescicular (MAR11652)
   1-Stearoylglycerophosphoinositol [extracellular] → 1-Stearoylglycerophosphoinositol [cytosol]
   Evidence: PMID 10856719 Closed in the default model.

3814. Transport of 1-Docosahexenoylglycerophosphocholine (Delta 4, 7, 10, 13, 16, 19), Sn1-Lpc (22:6) (MAR11587), EC 3.6.3.44, 3.6.3.1
   ATP [cytosol] + H2O [cytosol] + 1-Docosahexenoylglycerophosphocholine (Delta 4, 7, 10, 13, 16, 19), Sn1-Lpc (22:6) [cytosol] → ADP [cytosol] + H+ [cytosol] + Pi [cytosol] + 1-Docosahexenoylglycerophosphocholine (Delta 4, 7, 10, 13, 16, 19), Sn1-Lpc (22:6) [extracellular]
   Genes: ABCB4 or ATP8B1 or ATP8B2 or ABCA1 or ATP10A
   Evidence: PMID 9070263, 11355874, 25947375 Closed in the default model.

3815. Transport of 1-Docosahexenoylglycerophosphocholine (Delta 4, 7, 10, 13, 16, 19), Sn1-Lpc (22:6), Vescicular (MAR11674), EC 3.6.3.44, 3.6.3.1
   1-Docosahexenoylglycerophosphocholine (Delta 4, 7, 10, 13, 16, 19), Sn1-Lpc (22:6) [extracellular] → 1-Docosahexenoylglycerophosphocholine (Delta 4, 7, 10, 13, 16, 19), Sn1-Lpc (22:6) [cytosol]
   Evidence: PMID 10856719 Closed in the default model.

3816. Transport of 2-Linoleoylglycerophosphocholine (MAR11588), EC 3.6.3.44, 3.6.3.1
   ATP [cytosol] + H2O [cytosol] + 2-Linoleoylglycerophosphocholine [cytosol] → ADP [cytosol] + H+ [cytosol] + Pi [cytosol] + 2-Linoleoylglycerophosphocholine [extracellular]
   Genes: ABCB4 or ATP8B1 or ATP8B2 or ABCA1 or ATP10A
   Evidence: PMID 9070263, 11355874, 25947375 Closed in the default model.

3817. Transport of 2-Linoleoylglycerophosphocholine, Vescicular (MAR11653)
   2-Linoleoylglycerophosphocholine [extracellular] → 2-Linoleoylglycerophosphocholine [cytosol]
   Evidence: PMID 10856719 Closed in the default model.

3818. Transport of 2-Oleoylglycerophosphocholine (MAR11589), EC 3.6.3.44, 3.6.3.1
   ATP [cytosol] + H2O [cytosol] + 2-Oleoylglycerophosphocholine [cytosol] → ADP [cytosol] + H+ [cytosol] + Pi [cytosol] + 2-Oleoylglycerophosphocholine [extracellular]
   Genes: ABCB4 or ATP8B1 or ATP8B2 or ABCA1 or ATP10A
   Evidence: PMID 9070263, 11355874, 25947375 Closed in the default model.

3819. Transport of 2-Oleoylglycerophosphocholine, Vescicular (MAR11654)
   2-Oleoylglycerophosphocholine [extracellular] → 2-Oleoylglycerophosphocholine [cytosol]
   Evidence: PMID 10856719 Closed in the default model.

3820. Transport of 2-Stearoylglycerophosphocholine (MAR11590), EC 3.6.3.44, 3.6.3.1
   ATP [cytosol] + H2O [cytosol] + 2-Stearoylglycerophosphocholine [cytosol] → ADP [cytosol] + H+ [cytosol] + Pi [cytosol] + 2-Stearoylglycerophosphocholine [extracellular]
   Genes: ABCB4 or ATP8B1 or ATP8B2 or ABCA1 or ATP10A
   Evidence: PMID 9070263, 11355874, 25947375 Closed in the default model.

3821. Transport of 2-Stearoylglycerophosphocholine, Vescicular (MAR11655)
   2-Stearoylglycerophosphocholine [extracellular] → 2-Stearoylglycerophosphocholine [cytosol]
   Evidence: PMID 10856719 Closed in the default model.

3822. Transport of 1-Arachidonoyl-Glycero-3-Phosphocholine (MAR11591), EC 3.6.3.44, 3.6.3.1
   ATP [cytosol] + H2O [cytosol] + 1-Arachidonoyl-Glycero-3-Phosphocholine [cytosol] → ADP [cytosol] + H+ [cytosol] + Pi [cytosol] + 1-Arachidonoyl-Glycero-3-Phosphocholine [extracellular]
   Genes: ABCB4 or ATP8B1 or ATP8B2 or ABCA1 or ATP10A
   Evidence: PMID 9070263, 11355874, 25947375 Closed in the default model.

3823. Transport of 1-Arachidonoyl-Glycero-3-Phosphocholine, Vescicular (MAR11656)
   1-Arachidonoyl-Glycero-3-Phosphocholine [extracellular] → 1-Arachidonoyl-Glycero-3-Phosphocholine [cytosol]
   Evidence: PMID 10856719 Closed in the default model.

3824. Transport of 1-Docosahexaenoylglycerophosphocholine (MAR11592), EC 3.6.3.44, 3.6.3.1
   ATP [cytosol] + H2O [cytosol] + 1-Docosahexaenoylglycerophosphocholine [cytosol] → ADP [cytosol] + H+ [cytosol] + Pi [cytosol] + 1-Docosahexaenoylglycerophosphocholine [extracellular]
   Genes: ABCB4 or ATP8B1 or ATP8B2 or ABCA1 or ATP10A
   Evidence: PMID 9070263, 11355874, 25947375 Closed in the default model.

3825. Transport of 1-Docosahexaenoylglycerophosphocholine, Vescicular (MAR11657)
   1-Docosahexaenoylglycerophosphocholine [extracellular] → 1-Docosahexaenoylglycerophosphocholine [cytosol]
   Evidence: PMID 10856719 Closed in the default model.

3826. Transport of 1-Eicosadienoylglycerophosphocholine (Delta 11, 14) (MAR11593), EC 3.6.3.44, 3.6.3.1
   ATP [cytosol] + H2O [cytosol] + 1-Eicosadienoylglycerophosphocholine (Delta 11,14) [cytosol] → ADP [cytosol] + H+ [cytosol] + Pi [cytosol] + 1-Eicosadienoylglycerophosphocholine (Delta 11,14) [extracellular]
   Genes: ABCB4 or ATP8B1 or ATP8B2 or ABCA1 or ATP10A
   Evidence: PMID 9070263, 11355874, 25947375 Closed in the default model.

3827. Transport of 1-Eicosadienoylglycerophosphocholine (Delta 11, 14), Vescicular (MAR11658)
   1-Eicosadienoylglycerophosphocholine (Delta 11,14) [extracellular] → 1-Eicosadienoylglycerophosphocholine (Delta 11,14) [cytosol]
   Evidence: PMID 10856719 Closed in the default model.

3828. Transport of 1-Eicosatrienoylglycerophosphocholine (Delta 11, 14, 17) (MAR11594), EC 3.6.3.44, 3.6.3.1
   ATP [cytosol] + H2O [cytosol] + 1-Eicosatrienoylglycerophosphocholine (Delta 11, 14, 17) [cytosol] → ADP [cytosol] + H+ [cytosol] + Pi [cytosol] + 1-Eicosatrienoylglycerophosphocholine (Delta 11, 14, 17) [extracellular]
   Genes: ABCB4 or ATP8B1 or ATP8B2 or ABCA1 or ATP10A
   Evidence: PMID 9070263, 11355874, 25947375 Closed in the default model.

3829. Transport of 1-Eicosatrienoylglycerophosphocholine (Delta 11, 14, 17), Vescicular (MAR11659)
   1-Eicosatrienoylglycerophosphocholine (Delta 11, 14, 17) [extracellular] → 1-Eicosatrienoylglycerophosphocholine (Delta 11, 14, 17) [cytosol]
   Evidence: PMID 10856719 Closed in the default model.

3830. Transport of 1-Heptadecanoylglycerophosphocholine (MAR11595), EC 3.6.3.44, 3.6.3.1
   ATP [cytosol] + H2O [cytosol] + 1-Heptadecanoylglycerophosphocholine [cytosol] → ADP [cytosol] + H+ [cytosol] + Pi [cytosol] + 1-Heptadecanoylglycerophosphocholine [extracellular]
   Genes: ABCB4 or ATP8B1 or ATP8B2 or ABCA1 or ATP10A
   Evidence: PMID 9070263, 11355874, 25947375 Closed in the default model.

3831. Transport of 1-Heptadecanoylglycerophosphocholine, Vescicular (MAR11660)
   1-Heptadecanoylglycerophosphocholine [extracellular] → 1-Heptadecanoylglycerophosphocholine [cytosol]
   Evidence: PMID 10856719 Closed in the default model.

3832. Transport of 1-Linoleoylglycerophosphocholine (Delta 9, 12) (MAR11596), EC 3.6.3.44, 3.6.3.1
   ATP [cytosol] + H2O [cytosol] + 1-Linoleoylglycerophosphocholine (Delta 9,12) [cytosol] → ADP [cytosol] + H+ [cytosol] + Pi [cytosol] + 1-Linoleoylglycerophosphocholine (Delta 9,12) [extracellular]
   Genes: ABCB4 or ATP8B1 or ATP8B2 or ABCA1 or ATP10A
   Evidence: PMID 9070263, 11355874, 25947375 Closed in the default model.

3833. Transport of 1-Linoleoylglycerophosphocholine (Delta 9, 12), Vescicular (MAR11661), EC 3.6.3.44, 3.6.3.1
   1-Linoleoylglycerophosphocholine (Delta 9,12) [extracellular] → 1-Linoleoylglycerophosphocholine (Delta 9,12) [cytosol]
   Evidence: PMID 10856719 Closed in the default model.

3834. Transport of 1-Myristoylglycerophosphocholine (MAR11597), EC 3.6.3.44, 3.6.3.1
   ATP [cytosol] + H2O [cytosol] + 1-Myristoylglycerophosphocholine [cytosol] → ADP [cytosol] + H+ [cytosol] + Pi [cytosol] + 1-Myristoylglycerophosphocholine [extracellular]
   Genes: ABCB4 or ATP8B1 or ATP8B2 or ABCA1 or ATP10A
   Evidence: PMID 9070263, 11355874, 25947375 Closed in the default model.

3835. Transport of 1-Myristoylglycerophosphocholine, Vescicular (MAR11662)
   1-Myristoylglycerophosphocholine [extracellular] → 1-Myristoylglycerophosphocholine [cytosol]
   Evidence: PMID 10856719 Closed in the default model.

3836. Transport of 1-Pentadecanoylglycerophosphocholine, Sn1-Lpc (15:0) (MAR11598), EC 3.6.3.44, 3.6.3.1
   ATP [cytosol] + H2O [cytosol] + 1-Pentadecanoylglycerophosphocholine, Sn1-Lpc (15:0) [cytosol] → ADP [cytosol] + H+ [cytosol] + Pi [cytosol] + 1-Pentadecanoylglycerophosphocholine, Sn1-Lpc (15:0) [extracellular]
   Genes: ABCB4 or ATP8B1 or ATP8B2 or ABCA1 or ATP10A
   Evidence: PMID 9070263, 11355874, 25947375 Closed in the default model.

3837. Transport of 1-Pentadecanoylglycerophosphocholine, Sn1-Lpc (15:0), Vescicular (MAR11663)
   1-Pentadecanoylglycerophosphocholine, Sn1-Lpc (15:0) [extracellular] → 1-Pentadecanoylglycerophosphocholine, Sn1-Lpc (15:0) [cytosol]
   Evidence: PMID 10856719 Closed in the default model.

3838. Transport of 1-Octadeca-Trienoylglycerophosphocholine, Sn1-Lpc (18:3, Delta 9, 12, 15) (MAR11599), EC 3.6.3.44, 3.6.3.1
   ATP [cytosol] + H2O [cytosol] + 1-Octadeca-Trienoylglycerophosphocholine, Sn1-Lpc (18:3, Delta 9, 12, 15) [cytosol] → ADP [cytosol] + H+ [cytosol] + Pi [cytosol] + 1-Octadeca-Trienoylglycerophosphocholine, Sn1-Lpc (18:3, Delta 9, 12, 15) [extracellular]
   Genes: ABCB4 or ATP8B1 or ATP8B2 or ABCA1 or ATP10A
   Evidence: PMID 9070263, 11355874, 25947375 Closed in the default model.

3839. Transport of 1-Octadeca-Trienoylglycerophosphocholine, Sn1-Lpc (18:3, Delta 9, 12, 15), Vescicular (MAR11664)
   1-Octadeca-Trienoylglycerophosphocholine, Sn1-Lpc (18:3, Delta 9, 12, 15) [extracellular] → 1-Octadeca-Trienoylglycerophosphocholine, Sn1-Lpc (18:3, Delta 9, 12, 15) [cytosol]
   Evidence: PMID 10856719 Closed in the default model.

3840. Transport of 1-Octadeca-Trienoylglycerophosphocholine, Sn1-Lpc (18:3, Delta 6, 9, 12) (MAR11600), EC 3.6.3.44, 3.6.3.1
   ATP [cytosol] + H2O [cytosol] + 1-Octadeca-Trienoylglycerophosphocholine, Sn1-Lpc (18:3, Delta 6, 9, 12) [cytosol] → ADP [cytosol] + H+ [cytosol] + Pi [cytosol] + 1-Octadeca-Trienoylglycerophosphocholine, Sn1-Lpc (18:3, Delta 6, 9, 12) [extracellular]
   Genes: ABCB4 or ATP8B1 or ATP8B2 or ABCA1 or ATP10A
   Evidence: PMID 9070263, 11355874, 25947375 Closed in the default model.

3841. Transport of 1-Octadeca-Trienoylglycerophosphocholine, Sn1-Lpc (18:3, Delta 6, 9, 12), Vescicular (MAR11665)
   1-Octadeca-Trienoylglycerophosphocholine, Sn1-Lpc (18:3, Delta 6, 9, 12) [extracellular] → 1-Octadeca-Trienoylglycerophosphocholine, Sn1-Lpc (18:3, Delta 6, 9, 12) [cytosol]
   Evidence: PMID 10856719 Closed in the default model.

3842. Transport of 1-NoNADecanoylglycerophosphocholine, Sn1-Lpc (19:0) (MAR11601), EC 3.6.3.44, 3.6.3.1
   ATP [cytosol] + H2O [cytosol] + 1-Nonadecanoylglycerophosphocholine, Sn1-Lpc (19:0) [cytosol] → ADP [cytosol] + H+ [cytosol] + Pi [cytosol] + 1-Nonadecanoylglycerophosphocholine, Sn1-Lpc (19:0) [extracellular]
   Genes: ABCB4 or ATP8B1 or ATP8B2 or ABCA1 or ATP10A
   Evidence: PMID 9070263, 11355874, 25947375 Closed in the default model.

3843. Transport of 1-NoNADecanoylglycerophosphocholine, Sn1-Lpc (19:0), Vescicular (MAR11666), EC 3.6.3.44, 3.6.3.1
   1-Nonadecanoylglycerophosphocholine, Sn1-Lpc (19:0) [extracellular] → 1-Nonadecanoylglycerophosphocholine, Sn1-Lpc (19:0) [cytosol]
   Evidence: PMID 10856719 Closed in the default model.

3844. Transport of 1-Eicosenoylglycerophosphocholine (Delta 11) , Sn1-Lpc (20:1) (MAR11602), EC 3.6.3.44, 3.6.3.1
   ATP [cytosol] + H2O [cytosol] + 1-Eicosenoylglycerophosphocholine (Delta 11) ,Sn1-Lpc (20:1) [cytosol] → ADP [cytosol] + H+ [cytosol] + Pi [cytosol] + 1-Eicosenoylglycerophosphocholine (Delta 11) ,Sn1-Lpc (20:1) [extracellular]
   Genes: ABCB4 or ATP8B1 or ATP8B2 or ABCA1 or ATP10A
   Evidence: PMID 9070263, 11355874, 25947375 Closed in the default model.

3845. Transport of 1-Eicosenoylglycerophosphocholine (Delta 11) , Sn1-Lpc (20:1), Vescicular (MAR11667), EC 3.6.3.44, 3.6.3.1
   1-Eicosenoylglycerophosphocholine (Delta 11) ,Sn1-Lpc (20:1) [extracellular] → 1-Eicosenoylglycerophosphocholine (Delta 11) ,Sn1-Lpc (20:1) [cytosol]
   Evidence: PMID 10856719 Closed in the default model.

3846. Transport of 1-Dihomo-Linolenoylglycerophosphocholine (20:3, Delta 8, 11, 14), Lysopc A C20:3 (MAR11603), EC 3.6.3.44, 3.6.3.1
   ATP [cytosol] + H2O [cytosol] + 1-Dihomo-Linolenoylglycerophosphocholine (20:3, Delta 8, 11, 14), Lysopc A C20:3 [cytosol] → ADP [cytosol] + H+ [cytosol] + Pi [cytosol] + 1-Dihomo-Linolenoylglycerophosphocholine (20:3, Delta 8, 11, 14), Lysopc A C20:3 [extracellular]
   Genes: ABCB4 or ATP8B1 or ATP8B2 or ABCA1 or ATP10A
   Evidence: PMID 9070263, 11355874, 25947375 Closed in the default model.

3847. Transport of 1-Dihomo-Linolenoylglycerophosphocholine (20:3, Delta 8, 11, 14), Lysopc A C20:3, Vescicular (MAR11668), EC 3.6.3.44, 3.6.3.1
   1-Dihomo-Linolenoylglycerophosphocholine (20:3, Delta 8, 11, 14), Lysopc A C20:3 [extracellular] → 1-Dihomo-Linolenoylglycerophosphocholine (20:3, Delta 8, 11, 14), Lysopc A C20:3 [cytosol]
   Evidence: PMID 10856719 Closed in the default model.

3848. Transport of 1-Eicosatetraenoylglycerophosphocholine (Delta 8, 11, 14, 17), Sn1-Lpc (20:4) (MAR11604), EC 3.6.3.44, 3.6.3.1
   ATP [cytosol] + H2O [cytosol] + 1-Eicosatetraenoylglycerophosphocholine (Delta 8, 11, 14, 17), Sn1-Lpc (20:4) [cytosol] → ADP [cytosol] + H+ [cytosol] + Pi [cytosol] + 1-Eicosatetraenoylglycerophosphocholine (Delta 8, 11, 14, 17), Sn1-Lpc (20:4) [extracellular]
   Genes: ABCB4 or ATP8B1 or ATP8B2 or ABCA1 or ATP10A
   Evidence: PMID 9070263, 11355874, 25947375 Closed in the default model.

3849. Transport of 1-Eicosatetraenoylglycerophosphocholine (Delta 8, 11, 14, 17), Sn1-Lpc (20:4), Vescicular (MAR11669), EC 3.6.3.44, 3.6.3.1
   1-Eicosatetraenoylglycerophosphocholine (Delta 8, 11, 14, 17), Sn1-Lpc (20:4) [extracellular] → 1-Eicosatetraenoylglycerophosphocholine (Delta 8, 11, 14, 17), Sn1-Lpc (20:4) [cytosol]
   Evidence: PMID 10856719 Closed in the default model.

3850. Transport of 1-Eicosapentenoylglycerophosphocholine (Delta 5, 8, 11, 14, 17), Sn1-Lpc (20:5) (MAR11605), EC 3.6.3.44, 3.6.3.1
   ATP [cytosol] + H2O [cytosol] + 1-Eicosapentenoylglycerophosphocholine (Delta 5, 8, 11, 14, 17), Sn1-Lpc (20:5) [cytosol] → ADP [cytosol] + H+ [cytosol] + Pi [cytosol] + 1-Eicosapentenoylglycerophosphocholine (Delta 5, 8, 11, 14, 17), Sn1-Lpc (20:5) [extracellular]
   Genes: ABCB4 or ATP8B1 or ATP8B2 or ABCA1 or ATP10A
   Evidence: PMID 9070263, 11355874, 25947375 Closed in the default model.

3851. Transport of 1-Eicosapentenoylglycerophosphocholine (Delta 5, 8, 11, 14, 17), Sn1-Lpc (20:5), Vescicular (MAR11670), EC 3.6.3.44, 3.6.3.1
   1-Eicosapentenoylglycerophosphocholine (Delta 5, 8, 11, 14, 17), Sn1-Lpc (20:5) [extracellular] → 1-Eicosapentenoylglycerophosphocholine (Delta 5, 8, 11, 14, 17), Sn1-Lpc (20:5) [cytosol]
   Evidence: PMID 10856719 Closed in the default model.

3852. Transport of 1-Docosatetraenoylglycerophosphocholine (Delta 7, 10, 13, 16), Sn1-Lpc (22:4) (MAR11606), EC 3.6.3.44, 3.6.3.1
   ATP [cytosol] + H2O [cytosol] + 1-Docosatetraenoylglycerophosphocholine (Delta 7, 10, 13, 16), Sn1-Lpc (22:4) [cytosol] → ADP [cytosol] + H+ [cytosol] + Pi [cytosol] + 1-Docosatetraenoylglycerophosphocholine (Delta 7, 10, 13, 16), Sn1-Lpc (22:4) [extracellular]
   Genes: ABCB4 or ATP8B1 or ATP8B2 or ABCA1 or ATP10A
   Evidence: PMID 9070263, 11355874, 25947375 Closed in the default model.

3853. Transport of 1-Docosatetraenoylglycerophosphocholine (Delta 7, 10, 13, 16), Sn1-Lpc (22:4), Vescicular (MAR11671), EC 3.6.3.44, 3.6.3.1
   1-Docosatetraenoylglycerophosphocholine (Delta 7, 10, 13, 16), Sn1-Lpc (22:4) [extracellular] → 1-Docosatetraenoylglycerophosphocholine (Delta 7, 10, 13, 16), Sn1-Lpc (22:4) [cytosol]
   Evidence: PMID 10856719 Closed in the default model.

3854. Transport of 1-Docosapentenoylglycerophosphocholine (Delta 7, 10, 13, 16, 19), Sn1-Lpc (22:5)-W3 (MAR11607), EC 3.6.3.44, 3.6.3.1
   ATP [cytosol] + H2O [cytosol] + 1-Docosapentenoylglycerophosphocholine (Delta 7, 10, 13, 16, 19), Sn1-Lpc (22:5)-W3 [cytosol] → ADP [cytosol] + H+ [cytosol] + Pi [cytosol] + 1-Docosapentenoylglycerophosphocholine (Delta 7, 10, 13, 16, 19), Sn1-Lpc (22:5)-W3 [extracellular]
   Genes: ABCB4 or ATP8B1 or ATP8B2 or ABCA1 or ATP10A
   Evidence: PMID 9070263, 11355874, 25947375 Closed in the default model.

3855. Transport of 1-Docosapentenoylglycerophosphocholine (Delta 7, 10, 13, 16, 19), Sn1-Lpc (22:5)-W3, Vescicular (MAR11672), EC 3.6.3.44, 3.6.3.1
   1-Docosapentenoylglycerophosphocholine (Delta 7, 10, 13, 16, 19), Sn1-Lpc (22:5)-W3 [extracellular] → 1-Docosapentenoylglycerophosphocholine (Delta 7, 10, 13, 16, 19), Sn1-Lpc (22:5)-W3 [cytosol]
   Evidence: PMID 10856719 Closed in the default model.

3856. Transport of 1-Docosapentenoylglycerophosphocholine (Delta 4, 7, 10, 13, 16), Sn1-Lpc (22:5)-W6 (MAR11608), EC 3.6.3.44, 3.6.3.1
   ATP [cytosol] + H2O [cytosol] + 1-Docosapentenoylglycerophosphocholine (Delta 4, 7, 10, 13, 16), Sn1-Lpc (22:5)-W6 [cytosol] → ADP [cytosol] + H+ [cytosol] + Pi [cytosol] + 1-Docosapentenoylglycerophosphocholine (Delta 4, 7, 10, 13, 16), Sn1-Lpc (22:5)-W6 [extracellular]
   Genes: ABCB4 or ATP8B1 or ATP8B2 or ABCA1 or ATP10A
   Evidence: PMID 9070263, 11355874, 25947375 Closed in the default model.

3857. Transport of 1-Docosapentenoylglycerophosphocholine (Delta 4, 7, 10, 13, 16), Sn1-Lpc (22:5)-W6, Vescicular (MAR11673), EC 3.6.3.44, 3.6.3.1
   1-Docosapentenoylglycerophosphocholine (Delta 4, 7, 10, 13, 16), Sn1-Lpc (22:5)-W6 [extracellular] → 1-Docosapentenoylglycerophosphocholine (Delta 4, 7, 10, 13, 16), Sn1-Lpc (22:5)-W6 [cytosol]
   Evidence: PMID 10856719 Closed in the default model.

3858. Transport of 1-Lignocericylglycerophosphocholine (24:0), Lysopc A C24 (MAR11609), EC 3.6.3.44, 3.6.3.1
   ATP [cytosol] + H2O [cytosol] + 1-Lignocericylglycerophosphocholine (24:0), Lysopc A C24 [cytosol] → ADP [cytosol] + H+ [cytosol] + Pi [cytosol] + 1-Lignocericylglycerophosphocholine (24:0), Lysopc A C24 [extracellular]
   Genes: ABCB4 or ATP8B1 or ATP8B2 or ABCA1 or ATP10A
   Evidence: PMID 9070263, 11355874, 25947375 Closed in the default model.

3859. Transport of 1-Lignocericylglycerophosphocholine (24:0), Lysopc A C24, Vescicular (MAR11675), EC 3.6.3.44, 3.6.3.1
   1-Lignocericylglycerophosphocholine (24:0), Lysopc A C24 [extracellular] → 1-Lignocericylglycerophosphocholine (24:0), Lysopc A C24 [cytosol]
   Evidence: PMID 10856719 Closed in the default model.

3860. Transport of 1-Oleoylglycerophosphocholine (Delta 9) (MAR11610), EC 3.6.3.44, 3.6.3.1
   ATP [cytosol] + H2O [cytosol] + 1-Oleoylglycerophosphocholine (Delta 9) [cytosol] → ADP [cytosol] + H+ [cytosol] + Pi [cytosol] + 1-Oleoylglycerophosphocholine (Delta 9) [extracellular]
   Genes: ABCB4 or ATP8B1 or ATP8B2 or ABCA1 or ATP10A
   Evidence: PMID 9070263, 11355874, 25947375 Closed in the default model.

3861. Transport of 1-Oleoylglycerophosphocholine (Delta 9), Vescicular (MAR11676), EC 3.6.3.44, 3.6.3.1
   1-Oleoylglycerophosphocholine (Delta 9) [extracellular] → 1-Oleoylglycerophosphocholine (Delta 9) [cytosol]
   Evidence: PMID 10856719 Closed in the default model.

3862. Transport of 1-Palmitoleoylglycerophosphocholine (Delta 9) (MAR11611), EC 3.6.3.44, 3.6.3.1
   ATP [cytosol] + H2O [cytosol] + 1-Palmitoleoylglycerophosphocholine (Delta 9) [cytosol] → ADP [cytosol] + H+ [cytosol] + Pi [cytosol] + 1-Palmitoleoylglycerophosphocholine (Delta 9) [extracellular]
   Genes: ABCB4 or ATP8B1 or ATP8B2 or ABCA1 or ATP10A
   Evidence: PMID 9070263, 11355874, 25947375 Closed in the default model.

3863. Transport of 1-Palmitoleoylglycerophosphocholine (Delta 9), Vescicular (MAR11678), EC 3.6.3.44, 3.6.3.1
   1-Palmitoleoylglycerophosphocholine (Delta 9) [extracellular] → 1-Palmitoleoylglycerophosphocholine (Delta 9) [cytosol]
   Evidence: PMID 10856719 Closed in the default model.

3864. Transport of 1-Stearoylglycerophosphocholine (MAR11612), EC 3.6.3.44, 3.6.3.1
   ATP [cytosol] + H2O [cytosol] + 1-Stearoylglycerophosphocholine [cytosol] → ADP [cytosol] + H+ [cytosol] + Pi [cytosol] + 1-Stearoylglycerophosphocholine [extracellular]
   Genes: ABCB4 or ATP8B1 or ATP8B2 or ABCA1 or ATP10A
   Evidence: PMID 9070263, 11355874, 25947375 Closed in the default model.

3865. Transport of 1-Stearoylglycerophosphocholine, Vescicular (MAR11679), EC 3.6.3.44, 3.6.3.1
   1-Stearoylglycerophosphocholine [extracellular] → 1-Stearoylglycerophosphocholine [cytosol]
   Evidence: PMID 10856719 Closed in the default model.

3866. Transport of 1-Didecanoylglycerophosphoethanolamine (C12:0 Pe) (MAR11613), EC 3.6.3.1
   ATP [cytosol] + H2O [cytosol] + 1-Didecanoylglycerophosphoethanolamine (C12:0 Pe) [cytosol] → ADP [cytosol] + H+ [cytosol] + Pi [cytosol] + 1-Didecanoylglycerophosphoethanolamine (C12:0 Pe) [extracellular]
   Genes: ATP11A or ATP11C
   Evidence: PMID 25947375 Closed in the default model.

3867. Transport of 1-Didecanoylglycerophosphoethanolamine (C12:0 Pe), Vescicular (MAR11680), EC 3.6.3.44, 3.6.3.1
   1-Didecanoylglycerophosphoethanolamine (C12:0 Pe) [extracellular] → 1-Didecanoylglycerophosphoethanolamine (C12:0 Pe) [cytosol]
   Evidence: PMID 10856719 Closed in the default model.

3868. Transport of 1-Tridecanoylglycerophosphoethanolamine (C13:0 Pe) (MAR11614), EC 3.6.3.1
   ATP [cytosol] + H2O [cytosol] + 1-Tridecanoylglycerophosphoethanolamine (C13:0 Pe) [cytosol] → ADP [cytosol] + H+ [cytosol] + Pi [cytosol] + 1-Tridecanoylglycerophosphoethanolamine (C13:0 Pe) [extracellular]
   Genes: ATP11A or ATP11C
   Evidence: PMID 25947375 Closed in the default model.

3869. Transport of 1-Tridecanoylglycerophosphoethanolamine (C13:0 Pe), Vescicular (MAR11681), EC 3.6.3.44, 3.6.3.1
   1-Tridecanoylglycerophosphoethanolamine (C13:0 Pe) [extracellular] → 1-Tridecanoylglycerophosphoethanolamine (C13:0 Pe) [cytosol]
   Evidence: PMID 10856719 Closed in the default model.

3870. Transport of 1-Myristoylglycerophosphoethanolamine (C14:0 Pe) (MAR11615), EC 3.6.3.1
   ATP [cytosol] + H2O [cytosol] + 1-Myristoylglycerophosphoethanolamine (C14:0 Pe) [cytosol] → ADP [cytosol] + H+ [cytosol] + Pi [cytosol] + 1-Myristoylglycerophosphoethanolamine (C14:0 Pe) [extracellular]
   Genes: ATP11A or ATP11C
   Evidence: PMID 25947375 Closed in the default model.

3871. Transport of 1-Myristoylglycerophosphoethanolamine (C14:0 Pe), Vescicular (MAR11682), EC 3.6.3.44, 3.6.3.1
   1-Myristoylglycerophosphoethanolamine (C14:0 Pe) [extracellular] → 1-Myristoylglycerophosphoethanolamine (C14:0 Pe) [cytosol]
   Evidence: PMID 10856719 Closed in the default model.

3872. Transport of 1-Pentadecanoylglycerophosphoethanolamine (C15:0 Pe) (MAR11616), EC 3.6.3.1
   ATP [cytosol] + H2O [cytosol] + 1-Pentadecanoylglycerophosphoethanolamine (C15:0 Pe) [cytosol] → ADP [cytosol] + H+ [cytosol] + Pi [cytosol] + 1-Pentadecanoylglycerophosphoethanolamine (C15:0 Pe) [extracellular]
   Genes: ATP11A or ATP11C
   Evidence: PMID 25947375 Closed in the default model.

3873. Transport of 1-Pentadecanoylglycerophosphoethanolamine (C15:0 Pe), Vescicular (MAR11683), EC 3.6.3.44, 3.6.3.1
   1-Pentadecanoylglycerophosphoethanolamine (C15:0 Pe) [extracellular] → 1-Pentadecanoylglycerophosphoethanolamine (C15:0 Pe) [cytosol]
   Evidence: PMID 10856719 Closed in the default model.

3874. Transport of 1-Hexadecenoylglycerophosphoethanolamine (C16:1 Pe, Delta 9) (MAR11617), EC 3.6.3.1
   ATP [cytosol] + H2O [cytosol] + 1-Hexadecenoylglycerophosphoethanolamine (C16:1 Pe, Delta 9) [cytosol] → ADP [cytosol] + H+ [cytosol] + Pi [cytosol] + 1-Hexadecenoylglycerophosphoethanolamine (C16:1 Pe, Delta 9) [extracellular]
   Genes: ATP11A or ATP11C
   Evidence: PMID 25947375 Closed in the default model.

3875. Transport of 1-Hexadecenoylglycerophosphoethanolamine (C16:1 Pe, Delta 9), Vescicular (MAR11684), EC 3.6.3.44, 3.6.3.1
   1-Hexadecenoylglycerophosphoethanolamine (C16:1 Pe, Delta 9) [extracellular] → 1-Hexadecenoylglycerophosphoethanolamine (C16:1 Pe, Delta 9) [cytosol]
   Evidence: PMID 10856719 Closed in the default model.

3876. Transport of 1-Heptadecanoylglycerophosphoethanolamine (C17:0 Pe) (MAR11618), EC 3.6.3.1
   ATP [cytosol] + H2O [cytosol] + 1-Heptadecanoylglycerophosphoethanolamine (C17:0 Pe) [cytosol] → ADP [cytosol] + H+ [cytosol] + Pi [cytosol] + 1-Heptadecanoylglycerophosphoethanolamine (C17:0 Pe) [extracellular]
   Genes: ATP11A or ATP11C
   Evidence: PMID 25947375 Closed in the default model.

3877. Transport of 1-Heptadecanoylglycerophosphoethanolamine (C17:0 Pe), Vescicular (MAR11685), EC 3.6.3.44, 3.6.3.1
   1-Heptadecanoylglycerophosphoethanolamine (C17:0 Pe) [extracellular] → 1-Heptadecanoylglycerophosphoethanolamine (C17:0 Pe) [cytosol]
   Evidence: PMID 10856719 Closed in the default model.

3878. 1-Eicosatrienoylglycerophosphoethanolamine (Delta 11, 14, 17), Lpe (20:3) (MAR11619), EC 3.6.3.1
   ATP [cytosol] + H2O [cytosol] + 1-Eicosatrienoylglycerophosphoethanolamine (Delta 11, 14, 17), Lpe (20:3) [cytosol] → ADP [cytosol] + H+ [cytosol] + Pi [cytosol] + 1-Eicosatrienoylglycerophosphoethanolamine (Delta 11, 14, 17), Lpe (20:3) [extracellular]
   Genes: ATP11A or ATP11C
   Evidence: PMID 25947375 Closed in the default model.

3879. 1-Eicosatrienoylglycerophosphoethanolamine (Delta 11, 14, 17), Lpe (20:3), Vescicular (MAR11686), EC 3.6.3.44, 3.6.3.1
   1-Eicosatrienoylglycerophosphoethanolamine (Delta 11, 14, 17), Lpe (20:3) [extracellular] → 1-Eicosatrienoylglycerophosphoethanolamine (Delta 11, 14, 17), Lpe (20:3) [cytosol]
   Evidence: PMID 10856719 Closed in the default model.

3880. Transport of 1-Docosahexenoylglyceroethanolamine (Delta 4, 7, 10, 13, 16, 19), Lpe (22:6) (MAR11620), EC 3.6.3.1
   ATP [cytosol] + H2O [cytosol] + 1-Docosahexenoylglyceroethanolamine (Delta 4, 7, 10, 13, 16, 19), Lpe (22:6) [cytosol] → ADP [cytosol] + H+ [cytosol] + Pi [cytosol] + 1-Docosahexenoylglyceroethanolamine (Delta 4, 7, 10, 13, 16, 19), Lpe (22:6) [extracellular]
   Genes: ATP11A or ATP11C
   Evidence: PMID 25947375 Closed in the default model.

3881. Transport of 1-Docosahexenoylglyceroethanolamine (Delta 4, 7, 10, 13, 16, 19), Lpe (22:6), Vescicular (MAR11687), EC 3.6.3.44, 3.6.3.1
   1-Docosahexenoylglyceroethanolamine (Delta 4, 7, 10, 13, 16, 19), Lpe (22:6) [extracellular] → 1-Docosahexenoylglyceroethanolamine (Delta 4, 7, 10, 13, 16, 19), Lpe (22:6) [cytosol]
   Evidence: PMID 10856719 Closed in the default model.

3882. Transport of 2-Linoleoylglycerophosphoethanolamine (MAR11621), EC 3.6.3.1
   ATP [cytosol] + H2O [cytosol] + 2-Linoleoylglycerophosphoethanolamine [cytosol] → ADP [cytosol] + H+ [cytosol] + Pi [cytosol] + 2-Linoleoylglycerophosphoethanolamine [extracellular]
   Genes: ATP11A or ATP11C
   Evidence: PMID 25947375 Closed in the default model.

3883. Transport of 2-Linoleoylglycerophosphoethanolamine, Vescicular (MAR11688), EC 3.6.3.44, 3.6.3.1
   2-Linoleoylglycerophosphoethanolamine [extracellular] → 2-Linoleoylglycerophosphoethanolamine [cytosol]
   Evidence: PMID 10856719 Closed in the default model.

3884. Transport of 1-Arachidonoyl-Sn-Glycero-3-Phosphoethanolamine (MAR11622), EC 3.6.3.1
   ATP [cytosol] + H2O [cytosol] + 1-Arachidonoyl-Sn-Glycero-3-Phosphoethanolamine [cytosol] → ADP [cytosol] + H+ [cytosol] + Pi [cytosol] + 1-Arachidonoyl-Sn-Glycero-3-Phosphoethanolamine [extracellular]
   Genes: ATP11A or ATP11C
   Evidence: PMID 25947375 Closed in the default model.

3885. Transport of 1-Arachidonoyl-Sn-Glycero-3-Phosphoethanolamine, Vescicular (MAR11689), EC 3.6.3.44, 3.6.3.1
   1-Arachidonoyl-Sn-Glycero-3-Phosphoethanolamine [extracellular] → 1-Arachidonoyl-Sn-Glycero-3-Phosphoethanolamine [cytosol]
   Evidence: PMID 10856719 Closed in the default model.

3886. Transport of 1-Dihomo-Linolenoylglycerophosphoethanolamine (20:3, Delta 8, 11, 14) (MAR11623), EC 3.6.3.1
   ATP [cytosol] + H2O [cytosol] + 1-Dihomo-Linolenoylglycerophosphoethanolamine (20:3, Delta 8, 11, 14) [cytosol] → ADP [cytosol] + H+ [cytosol] + Pi [cytosol] + 1-Dihomo-Linolenoylglycerophosphoethanolamine (20:3, Delta 8, 11, 14) [extracellular]
   Genes: ATP11A or ATP11C
   Evidence: PMID 25947375 Closed in the default model.

3887. Transport of 1-Dihomo-Linolenoylglycerophosphoethanolamine (20:3, Delta 8, 11, 14), Vescicular (MAR11690), EC 3.6.3.44, 3.6.3.1
   1-Dihomo-Linolenoylglycerophosphoethanolamine (20:3, Delta 8, 11, 14) [extracellular] → 1-Dihomo-Linolenoylglycerophosphoethanolamine (20:3, Delta 8, 11, 14) [cytosol]
   Evidence: PMID 10856719 Closed in the default model.

3888. Transport of 1-Linoleoylglycerophosphoethanolamine (Delta 9, 12) (MAR11624), EC 3.6.3.1
   ATP [cytosol] + H2O [cytosol] + 1-Linoleoylglycerophosphoethanolamine (Delta 9,12) [cytosol] → ADP [cytosol] + H+ [cytosol] + Pi [cytosol] + 1-Linoleoylglycerophosphoethanolamine (Delta 9,12) [extracellular]
   Genes: ATP11A or ATP11C
   Evidence: PMID 25947375 Closed in the default model.

3889. Transport of 1-Linoleoylglycerophosphoethanolamine (Delta 9, 12), Vescicular (MAR11691), EC 3.6.3.44, 3.6.3.1
   1-Linoleoylglycerophosphoethanolamine (Delta 9,12) [extracellular] → 1-Linoleoylglycerophosphoethanolamine (Delta 9,12) [cytosol]
   Evidence: PMID 10856719 Closed in the default model.

3890. Transport of 1-Palmitoylglycerophosphoethanolamine (MAR11625), EC 3.6.3.1
   ATP [cytosol] + H2O [cytosol] + 1-Palmitoylglycerophosphoethanolamine [cytosol] → ADP [cytosol] + H+ [cytosol] + Pi [cytosol] + 1-Palmitoylglycerophosphoethanolamine [extracellular]
   Genes: ATP11A or ATP11C
   Evidence: PMID 25947375 Closed in the default model.

3891. Transport of 1-Palmitoylglycerophosphoethanolamine, Vescicular (MAR11693), EC 3.6.3.1
   1-Palmitoylglycerophosphoethanolamine [extracellular] → 1-Palmitoylglycerophosphoethanolamine [cytosol]
   Evidence: PMID 10856719 Closed in the default model.

3892. Transport of 1-Oleoylglycerophosphoethanolamine (Delta 9) (MAR11626), EC 3.6.3.1
   ATP [cytosol] + H2O [cytosol] + 1-Oleoylglycerophosphoethanolamine (Delta 9) [cytosol] → ADP [cytosol] + H+ [cytosol] + Pi [cytosol] + 1-Oleoylglycerophosphoethanolamine (Delta 9) [extracellular]
   Genes: ATP11A or ATP11C
   Evidence: PMID 25947375 Closed in the default model.

3893. Transport of 1-Oleoylglycerophosphoethanolamine (Delta 9), Vescicular (MAR11692), EC 3.6.3.1
   1-Oleoylglycerophosphoethanolamine (Delta 9) [extracellular] → 1-Oleoylglycerophosphoethanolamine (Delta 9) [cytosol]
   Evidence: PMID 10856719 Closed in the default model.

3894. Transport of 1-Palmitoylglycerophosphocholine (MAR11627), EC 3.6.3.44, 3.6.3.1
   ATP [cytosol] + H2O [cytosol] + 1-Palmitoylglycerophosphocholine [cytosol] → ADP [cytosol] + H+ [cytosol] + Pi [cytosol] + 1-Palmitoylglycerophosphocholine [extracellular]
   Genes: ABCB4 or ATP8B1 or ATP8B2 or ABCA1 or ATP10A
   Evidence: PMID 9070263, 11355874, 25947375 Closed in the default model.

3895. Transport of 1-Palmitoylglycerophosphocholine, Vescicular (MAR11677), EC 3.6.3.44, 3.6.3.1
   1-Palmitoylglycerophosphocholine [extracellular] → 1-Palmitoylglycerophosphocholine [cytosol]
   Evidence: PMID 10856719 Closed in the default model.

3896. Transport of 1-Stearoylglycerophosphoethanolamine (MAR11628), EC 3.6.3.1
   ATP [cytosol] + H2O [cytosol] + 1-Stearoylglycerophosphoethanolamine [cytosol] → ADP [cytosol] + H+ [cytosol] + Pi [cytosol] + 1-Stearoylglycerophosphoethanolamine [extracellular]
   Genes: ATP11A or ATP11C
   Evidence: PMID 25947375 Closed in the default model.

3897. Transport of 1-Stearoylglycerophosphoethanolamine, Vescicular (MAR11694), EC 3.6.3.1
   1-Stearoylglycerophosphoethanolamine [extracellular] → 1-Stearoylglycerophosphoethanolamine [cytosol]
   Evidence: PMID 10856719 Closed in the default model.

3898. Transport of Sphingomyelin (D18:0/24:1) (MAR11630)
   Sm (D18:0/24:1), Sphingomyelin [cytosol] → Sm (D18:0/24:1), Sphingomyelin [extracellular] Closed in the default model.

3899. Transport of Sphingomyelin (D18:0/24:1) Vescicular Transport (MAR11697), EC 3.6.3.1
   Sm (D18:0/24:1), Sphingomyelin [extracellular] → Sm (D18:0/24:1), Sphingomyelin [cytosol]
   Evidence: PMID 11581500, 10856719 Closed in the default model.

3900. Transport of Sphingomyelin (D18:0/24:1), Active Transport (MAR11696), EC 3.6.3.44
   ATP [cytosol] + H2O [cytosol] + Sm (D18:0/24:1), Sphingomyelin [cytosol] → ADP [cytosol] + H+ [cytosol] + Pi [cytosol] + Sm (D18:0/24:1), Sphingomyelin [extracellular]
   Genes: ABCB1 or ABCC1 Closed in the default model.

3901. Transport of Sphingomyelin (D18:1/14:0) (MAR11631)
   Sm (D18:1/14:0), Sphingomyelin [cytosol] → Sm (D18:1/14:0), Sphingomyelin [extracellular] Closed in the default model.

3902. Transport of Sphingomyelin (D18:1/14:0), Vescicular Transport (MAR11699), EC 3.6.3.1
   Sm (D18:1/14:0), Sphingomyelin [extracellular] → Sm (D18:1/14:0), Sphingomyelin [cytosol]
   Evidence: PMID 11581500, 10856719 Closed in the default model.

3903. Transport of Sphingomyelin (D18:1/14:0), Active Transport (MAR11698), EC 3.6.3.44
   ATP [cytosol] + H2O [cytosol] + Sm (D18:1/14:0), Sphingomyelin [cytosol] → ADP [cytosol] + H+ [cytosol] + Pi [cytosol] + Sm (D18:1/14:0), Sphingomyelin [extracellular]
   Genes: ABCB1 or ABCC1 Closed in the default model.

3904. Transport of Sphingomyelin (D18:1/15:0) (MAR11632)
   Sm (D18:1/15:0), Sphingomyelin [cytosol] → Sm (D18:1/15:0), Sphingomyelin [extracellular] Closed in the default model.

3905. Transport of Sphingomyelin (D18:1/15:0), Vescicular Transport (MAR11701), EC 3.6.3.1
   Sm (D18:1/15:0), Sphingomyelin [extracellular] → Sm (D18:1/15:0), Sphingomyelin [cytosol]
   Evidence: PMID 11581500, 10856719 Closed in the default model.

3906. Transport of Sphingomyelin (D18:1/15:0), Active Transport (MAR11700), EC 3.6.3.44
   ATP [cytosol] + H2O [cytosol] + Sm (D18:1/15:0), Sphingomyelin [cytosol] → ADP [cytosol] + H+ [cytosol] + Pi [cytosol] + Sm (D18:1/15:0), Sphingomyelin [extracellular]
   Genes: ABCB1 or ABCC1 Closed in the default model.

3907. Transport of Sphingomyelin (D18:1/16:0) (MAR11633)
   Sm (D18:1/16:0), Sphingomyelin [cytosol] → Sm (D18:1/16:0), Sphingomyelin [extracellular] Closed in the default model.

3908. Transport of Sphingomyelin (D18:1/16:0), Vescicular Transport (MAR11703), EC 3.6.3.1
   Sm (D18:1/16:0), Sphingomyelin [extracellular] → Sm (D18:1/16:0), Sphingomyelin [cytosol]
   Evidence: PMID 11581500, 10856719 Closed in the default model.

3909. Transport of Sphingomyelin (D18:1/16:0), Active Transport (MAR11702), EC 3.6.3.44
   ATP [cytosol] + H2O [cytosol] + Sm (D18:1/16:0), Sphingomyelin [cytosol] → ADP [cytosol] + H+ [cytosol] + Pi [cytosol] + Sm (D18:1/16:0), Sphingomyelin [extracellular]
   Genes: ABCB1 or ABCC1 Closed in the default model.

3910. Transport of Sphingomyelin (D18:1/16:1) (MAR11634)
   Sm (D18:1/16:1), Sphingomyelin [cytosol] → Sm (D18:1/16:1), Sphingomyelin [extracellular] Closed in the default model.

3911. Transport of Sphingomyelin (D18:1/16:1), Vescicular Transport (MAR11705), EC 3.6.3.1
   Sm (D18:1/16:1), Sphingomyelin [extracellular] → Sm (D18:1/16:1), Sphingomyelin [cytosol]
   Evidence: PMID 11581500, 10856719 Closed in the default model.

3912. Transport of Sphingomyelin (D18:1/16:1), Active Transport (MAR11704), EC 3.6.3.44
   ATP [cytosol] + H2O [cytosol] + Sm (D18:1/16:1), Sphingomyelin [cytosol] → ADP [cytosol] + H+ [cytosol] + Pi [cytosol] + Sm (D18:1/16:1), Sphingomyelin [extracellular]
   Genes: ABCB1 or ABCC1 Closed in the default model.

3913. Transport of Sphingomyelin (D18:1/17:0) (MAR11635), EC 2.3.1.13
   Sm (D18:1/17:0), Sphingomyelin [cytosol] → Sm (D18:1/17:0), Sphingomyelin [extracellular] Closed in the default model.

3914. Transport of Sphingomyelin (D18:1/17:0), Vescicular (MAR11707), EC 3.6.3.1
   Sm (D18:1/17:0), Sphingomyelin [extracellular] → Sm (D18:1/17:0), Sphingomyelin [cytosol]
   Evidence: PMID 11581500, 10856719 Closed in the default model.